One subsystem of AGORA2 Atopobium vaginae DSM 15829, a genome-scale metabolic model of Atopobium vaginae DSM 15829, version 2.01: 3 reactions and 3 genes.

1. Phosphoglycolate Phosphatase, EC 3.1.3.18
   2-phosphonatoglycolate(3-) + H2O → glycolate + phosphate  (cytosol)
   Genes: E3C_RS0102130 or E3C_RS06280
   MetaNetX MNXR4193

2. tartronate semialdehyde reductase irreversible
   2-Hydroxy-3-oxopropanoate + H+ + NADH → D-glycerate + NAD+  (cytosol)
   Genes: E3C_RS0101955

3. tartronate semialdehyde reductase, NADP, EC 1.1.1.60
   2-Hydroxy-3-oxopropanoate + H+ + NADPH ⇌ D-glycerate + NADP+  (cytosol)
   Genes: E3C_RS0101955
   MetaNetX MNXR6034

Subsystem: Glyoxylate and dicarboxylate metabolism